Arginine and proline metabolism in an organism or community that the file does not name
Subsystem of SRR9220043.asm1 (Gibbons-Lab/2021_microbiome_course_data), a genome-scale metabolic model of an organism or community that the file does not name. It holds 30 reactions and 20 genes.
The model file names no subsystems; reactions are grouped by the subsystem or pathway that their identifiers have in BiGG, VMH, KEGG or MetaCyc, so a group may be only a fragment of its pathway.

reaction | equation | compartment | EC | gene rule | PMID
4-aminobutyrate transaminase | 4-Aminobutanoate + 2-Oxoglutarate → L-Glutamate + Succinic semialdehyde | cytosol | 2.6.1.19 | k141_12_146 | -
N-acetylglutamate synthase | Acetyl-CoA + L-Glutamate → N-Acetyl-L-glutamate + CoA + H+ | cytosol | 2.3.1.1 | k141_12_147 or k141_12_148 | -
Acetylglutamate kinase | N-Acetyl-L-glutamate + ATP → N-Acetyl-L-glutamyl 5-phosphate + ADP | cytosol | 2.7.2.8 | k141_12_147 | -
N-acetyl-g-glutamyl-phosphate reductase | N-Acetyl-L-glutamate 5-semialdehyde + NADP+ + Phosphate ⇌ N-Acetyl-L-glutamyl 5-phosphate + H+ + NADPH | cytosol | 1.2.1.38 | k141_12_149 | -
Acetylornithine transaminase | N2-Acetyl-L-ornithine + 2-Oxoglutarate ⇌ N-Acetyl-L-glutamate 5-semialdehyde + L-Glutamate | cytosol | 2.6.1.11 | k141_12_146 | -
Glutamate 5-kinase | ATP + L-Glutamate → ADP + L-Glutamate 5-phosphate | cytosol | 2.7.2.11 | k141_12_109 or k141_21_181 | -
Glutamate-5-semialdehyde dehydrogenase | L-Glutamate 5-phosphate + H+ + NADPH → L-Glutamate 5-semialdehyde + NADP+ + Phosphate | cytosol | 1.2.1.41 | k141_12_109 | -
L-glutamate 5-semialdehyde dehydratase (spontaneous) | L-Glutamate 5-semialdehyde → 1-Pyrroline-5-carboxylate + H2O + H+ | cytosol | - | none (spontaneous) | -
Pyrroline-5-carboxylate reductase | 1-Pyrroline-5-carboxylate + 2 H+ + NADPH → NADP+ + L-Proline | cytosol | 1.5.1.2 | k141_14_163 | -
Pyrroline-5-carboxylate reductase(nadh) | 1-Pyrroline-5-carboxylate + 2 H+ + NADH → NAD+ + L-Proline | cytosol | 1.5.1.2, 1.5.99.8 | k141_14_163 | -
Ornithine transaminase | 2-Oxoglutarate + Ornithine ⇌ L-Glutamate 5-semialdehyde + L-Glutamate | cytosol | 2.6.1.13 | k141_12_146 | -
Glutamate 5 semialdehyde dehydrogenase | L-Glutamate 5-phosphate + H+ + NADH → L-Glutamate 5-semialdehyde + NAD+ + Phosphate | cytosol | 1.2.1.41 | k141_12_109 | -
Succinate-semialdehyde dehydrogenase (NAD) | H2O + NAD+ + Succinic semialdehyde → 2 H+ + NADH + Succinate | cytosol | 1.2.1.16, 1.2.1.24 | k141_21_261 | -
Succinate-semialdehyde dehydrogenase (NADP) | H2O + NADP+ + Succinic semialdehyde → 2 H+ + NADPH + Succinate | cytosol | 1.2.1.16, 1.2.1.79 | k141_21_261 | -
Acetylornithine deacetylase | N2-Acetyl-L-ornithine + H2O → Acetate + Ornithine | cytosol | 3.5.1.14, 3.5.1.16 | k141_11_20 or k141_12_148 | -
Ornithine carbamoyltransferase | Carbamoyl phosphate + Ornithine ⇌ L-Citrulline + H+ + Phosphate | cytosol | 2.1.3.3 | k141_12_145 | -
Argininosuccinate synthase | L-Aspartate + ATP + L-Citrulline → AMP + N(omega)-(L-Arginino)succinate + H+ + Diphosphate | cytosol | 6.3.4.5 | k141_12_142 or k141_12_143 | -
Argininosuccinate lyase | N(omega)-(L-Arginino)succinate ⇌ L-Arginine + Fumarate | cytosol | 4.3.2.1 | k141_12_142 or k141_14_228 | -
L Arginine pyruvate transaminase | L-Arginine + Pyruvate ⇌ 2-Oxoarginine + L-Alanine | cytosol | 2.6.1.84 | k141_4_19 | -
Adenosylmethionine decarboxylase | S-Adenosyl-L-methionine + H+ → S-Adenosylmethioninamine + CO2 | cytosol | 4.1.1.50 | - | -
Spermidine synthase | S-Adenosylmethioninamine + Putrescine → 5-Methylthioadenosine + H+ + Spermidine | cytosol | 2.5.1.16 | - | -
Methylthioadenosine nucleosidase | 5-Methylthioadenosine + H2O → 5-Methylthio-D-ribose + Adenine | cytosol | 3.2.2.16, 3.2.2.9 | k141_21_211 | -
5-methylthioribose kinase | 5-Methylthio-D-ribose + ATP → 5-Methylthio-5-deoxy-D-ribose 1-phosphate + ADP + H+ | cytosol | 2.7.1.100 | - | -
5-methylthioribose-1-phosphate isomerase | 5-Methylthio-5-deoxy-D-ribose 1-phosphate ⇌ 5-Methylthio-5-deoxy-D-ribulose 1-phosphate | cytosol | 5.3.1.23 | - | -
5-Methylthio-5-deoxy-D-ribulose 1-phosphate dehydratase | 5-Methylthio-5-deoxy-D-ribulose 1-phosphate → 2,3-diketo-5-methylthio-1-phosphopentane + H2O | cytosol | 4.2.1.109 | - | -
Carbamoyl-phosphate synthase (glutamine-hydrolysing) | 2 ATP + L-Glutamine + H2O + Bicarbonate → 2 ADP + Carbamoyl phosphate + L-Glutamate + 2 H+ + Phosphate | cytosol | 6.3.5.5 | k141_14_248 or k141_14_249 or k141_7_39 or (k141_14_248 and k141_14_249) or (k141_14_248 and k141_21_150) | -
L erythro 4 Hydroxyglutamate2 oxoglutarate aminotransferase | 2-Oxoglutarate + L erythro 4 Hydroxyglutamate → 4 Hydroxy 2 oxoglutarate + L-Glutamate | cytosol | 2.6.1.23 | k141_21_182 or k141_4_19 | -
L hydroxyproline reductase  NADP | L 1 Pyrroline 3 hydroxy 5 carboxylate + 2 H+ + NADPH ⇌ Trans 4 Hydroxy L proline + NADP+ | cytosol | 1.5.1.12, 1.5.1.2 | k141_14_163 | -
Trans-4-Hydroxy-L-proline:NAD+ 5-oxidoreductase Arginine and proline metabolism EC:1.5.1.2 | Trans 4 Hydroxy L proline + NAD+ ⇌ L 1 Pyrroline 3 hydroxy 5 carboxylate + 2 H+ + NADH | cytosol | 1.5.1.12, 1.5.1.2 | k141_14_163 | -
L-1-pyrroline-3-hydroxy-5-carboxylate dehydrogenase | L 1 Pyrroline 3 hydroxy 5 carboxylate + 2 H2O + NAD+ → L erythro 4 Hydroxyglutamate + H+ + NADH | cytosol | 1.2.1.88, 1.5.1.12 | - | -

Genes: k141_12_146, k141_12_147, k141_12_148, k141_11_20, k141_12_149, k141_12_142, k141_14_228, k141_12_143, k141_4_19, k141_14_248, k141_14_249, k141_7_39, k141_21_150, k141_21_182, k141_12_109, k141_21_181, k141_14_163, k141_21_211, k141_12_145, k141_21_261